Pyrimidine synthesis in Bacteroides fragilis 638R
Subsystem of Model Exported from COBRA Toolbox (Lishijiagg/GEMs-butyrate), a genome-scale metabolic model of Bacteroides fragilis 638R. It holds 14 reactions and 18 genes.

1. Carbamoyl-Phosphate Synthase (Glutamine-Hydrolysing) (CBPS), EC 6.3.5.5
   2 ATP + L-glutamine + Water + Bicarbonate -> 2 ADP + Carbamoyl phosphate + L-glutamate + 2 proton + hydrogenphosphate  (cytoplasm)
   Genes: (862962.26.peg.2726 and 862962.26.peg.2727) or 862962.3.peg.4031
   KEGG R00575

2. aspartate carbamoyltransferase (ASPCT), EC 2.1.3.2
   L-aspartate + Carbamoyl phosphate -> N-Carbamoyl-L-aspartate + proton + hydrogenphosphate  (cytoplasm)
   Genes: 862962.26.peg.2366
   KEGG R01397

3. Dihydroorotase (DHORTS), EC 3.5.2.3
   (S)-dihydroorotate + Water <-> N-Carbamoyl-L-aspartate + proton  (cytoplasm)
   Genes: 862962.26.peg.3065
   KEGG R01993

4. CTP Synthase (Glutamine) (CTPS2), EC 6.3.4.2
   ATP + L-glutamine + Water + UTP -> ADP + CTP + L-glutamate + 2 proton + hydrogenphosphate  (cytoplasm)
   Genes: 862962.26.peg.2691
   KEGG R00573

5. dihydoorotic acid dehydrogenase (quinone8) (DHORD2), EC 1.3.5.2
   (S)-dihydroorotate + Ubiquinone-8 -> Orotate + Ubiquinol-8  (cytoplasm)
   Genes: 862962.26.peg.2319 or (862962.26.peg.2502 and 862962.26.peg.2503)

6. Orotidine-5-phosphate pyrophosphate phosphoribosyltransferase (OROTPT), EC 2.4.2.10
   Orotate + 5-Phospho-alpha-D-ribose 1-diphosphate -> Orotidine 5-phosphate + Diphosphate  (cytoplasm)
   Genes: 862962.26.peg.534

7. Orotidine-5-Phosphate Decarboxylase (OMPDC), EC 4.1.1.23
   proton + Orotidine 5-phosphate -> Carbon dioxide + UMP  (cytoplasm)
   Genes: 862962.26.peg.909
   KEGG R00965

8. dihydroorotic acid (menaquinone-8) (DHORD5), EC 1.3.5.2
   (S)-dihydroorotate + Menaquinone 8 -> Menaquinol 8 + Orotate  (cytoplasm)
   Genes: 862962.26.peg.2502 and 862962.26.peg.2503

9. Fumarate dependent DHORD (DHORDfum), EC 1.3.98.1
   (S)-dihydroorotate + Fumarate -> Orotate + Succinate  (cytoplasm)
   Genes: 862962.26.peg.2319

10. (S)-Dihydroorotateoxygen oxidoreductase (DHORDi), EC 1.3.3.1
   (S)-dihydroorotate + O2 -> Hydrogen peroxide + Orotate  (cytoplasm)
   Genes: 862962.26.peg.2319 or (862962.26.peg.2502 and 862962.26.peg.2503)

11. Uridine Kinase (ATP:Uridine) (URIK1), EC 2.7.1.213, 2.7.1.48
   ATP + Uridine -> ADP + proton + UMP  (cytoplasm)
   Genes: 862962.26.peg.4421 or 862962.26.peg.3136
   KEGG R00964

12. uridine kinase (GTP:Uridine) (URIK2), EC 2.7.1.48
   GTP + Uridine -> GDP + proton + UMP  (cytoplasm)
   Genes: 862962.26.peg.4421 or 862962.26.peg.3136
   KEGG R00968

13. uridine kinase (ITP:Uridine) (URIK3), EC 2.7.1.48
   ITP(3-) + Uridine -> proton + IDP(3-) + UMP  (cytoplasm)
   Genes: 862962.26.peg.4421 or 862962.26.peg.3136
   KEGG R00970

14. yUMP synthetase (YUMPS), EC 4.2.1.70
   alpha-D-Ribose 5-phosphate + uracil <-> Water + Pseudouridine 5-phosphate  (cytoplasm)
   Genes: (862962.26.peg.925 and 862962.26.peg.54) or (862962.26.peg.1143 and 862962.26.peg.514 and 862962.26.peg.4024)

Genes: 862962.26.peg.2366, 862962.26.peg.2726, 862962.26.peg.2727, 862962.3.peg.4031, 862962.26.peg.2691, 862962.26.peg.2319, 862962.26.peg.2502, 862962.26.peg.2503, 862962.26.peg.3065, 862962.26.peg.909, 862962.26.peg.534, 862962.26.peg.4421, 862962.26.peg.3136, 862962.26.peg.925, 862962.26.peg.54, 862962.26.peg.1143, 862962.26.peg.514, 862962.26.peg.4024